One subsystem of SRR22360839_bin.14 (ParkinsonLab/Chicken_microbiome), a genome-scale metabolic model of an organism or community that the file does not name: 3 reactions and 3 genes.

reaction | equation | compartment | EC | gene rule | PMID
3-aminopropanal:NAD+ oxidoreductase | 2 H+ + NADH + beta-Alanine ⇌ H2O + NAD + 3-Aminopropanal | cytosol | 1.2.1.5 | k141_126325_3345_1924 | -
4-aminobutanal:NAD+ 1-oxidoreductase | H2O + NAD + 4-Aminobutanal → 2 H+ + NADH + GABA | cytosol | 1.2.1.19, 1.5.1.35 | k141_126325_3366_1960 | -
1-pyrroline dehydrogenase | 2 H2O + NAD + 1-Pyrroline → 2 H+ + NADH + GABA | cytosol | 1.2.1.19, 1.5.1.35 | k141_126325_3345_1930 | -

Subsystem: putrescine degradation I